Fatty acid biosynthesis - Mycobacterium tuberculosis variant bovis BCG ATCC 35743
KEGG pathway mbx00061
Organism: Mycobacterium tuberculosis variant bovis BCG ATCC 35743 (Prokaryotes > Bacteria > Actinomycetota > Mycobacterium)
Projected from a reference pathway through KEGG orthologs, so not all of it need apply to this organism.
Only part of this genome's gene assignments is listed here.
Class: Metabolism > Lipid metabolism

[Fatty acid biosynthesis, elongation (module M00083, complete in this genome)]
(1) Acetyl-[acyl-carrier protein] + Malonyl-[acyl-carrier protein] => Acetoacetyl-[acp]. Acetyl-[acyl-carrier protein] + Malonyl-[acyl-carrier protein] <=> Acetoacetyl-[acp] + CO2 + Acyl-carrier protein (R04355, EC 2.3.1.179, 2.3.1.-). Catalysed by 3-oxoacyl-[acyl-carrier-protein] synthase II: BCGT_0176; fatty acid synthase, bacteria type: BCGT_2363.
(2) Acetoacetyl-[acp] <=> (3R)-3-Hydroxybutanoyl-[acyl-carrier protein]. (3R)-3-Hydroxybutanoyl-[acyl-carrier protein] + NADP+ <=> Acetoacetyl-[acp] + NADPH + H+ (R04533, EC 1.1.1.100, 2.3.1.-). Catalysed by 3-oxoacyl-[acyl-carrier protein] reductase: BCGT_0007, BCGT_1184, BCGT_3425; fatty acid synthase, bacteria type: BCGT_2363.
(3) (3R)-3-Hydroxybutanoyl-[acyl-carrier protein] <=> But-2-enoyl-[acyl-carrier protein]. (3R)-3-Hydroxybutanoyl-[acyl-carrier protein] <=> But-2-enoyl-[acyl-carrier protein] + H2O (R04428, EC 2.3.1.-). Catalysed by fatty acid synthase, bacteria type: BCGT_2363.
(4) But-2-enoyl-[acyl-carrier protein] <=> Butyryl-[acp]. Butyryl-[acp] + NAD+ <=> But-2-enoyl-[acyl-carrier protein] + NADH + H+ (R04429, EC 2.3.1.-). Catalysed by fatty acid synthase, bacteria type: BCGT_2363.
(5) Butyryl-[acp] + Malonyl-[acyl-carrier protein] => 3-Oxohexanoyl-[acp]. Butyryl-[acp] + Malonyl-[acyl-carrier protein] <=> 3-Oxohexanoyl-[acp] + CO2 + Acyl-carrier protein (R04952, EC 2.3.1.179, 2.3.1.-). Catalysed by 3-oxoacyl-[acyl-carrier-protein] synthase II: BCGT_0176; fatty acid synthase, bacteria type: BCGT_2363.
(6) 3-Oxohexanoyl-[acp] <=> (3R)-3-Hydroxyhexanoyl-[acyl-carrier protein]. (3R)-3-Hydroxyhexanoyl-[acyl-carrier protein] + NADP+ <=> 3-Oxohexanoyl-[acp] + NADPH + H+ (R04953, EC 1.1.1.100, 2.3.1.-). Catalysed by 3-oxoacyl-[acyl-carrier protein] reductase: BCGT_0007, BCGT_1184, BCGT_3425; fatty acid synthase, bacteria type: BCGT_2363.
(7) (3R)-3-Hydroxyhexanoyl-[acyl-carrier protein] <=> trans-Hex-2-enoyl-[acp]. (3R)-3-Hydroxyhexanoyl-[acyl-carrier protein] <=> trans-Hex-2-enoyl-[acp] + H2O (R04954, EC 2.3.1.-). Catalysed by fatty acid synthase, bacteria type: BCGT_2363.
(8) trans-Hex-2-enoyl-[acp] <=> Hexanoyl-[acp]. Hexanoyl-[acp] + NAD+ <=> trans-Hex-2-enoyl-[acp] + NADH + H+ (R04955, EC 2.3.1.-). Catalysed by fatty acid synthase, bacteria type: BCGT_2363.
(9) Hexanoyl-[acp] + Malonyl-[acyl-carrier protein] => 3-Oxooctanoyl-[acp]. Hexanoyl-[acp] + Malonyl-[acyl-carrier protein] <=> 3-Oxooctanoyl-[acp] + CO2 + Acyl-carrier protein (R04957, EC 2.3.1.179, 2.3.1.-). Catalysed by 3-oxoacyl-[acyl-carrier-protein] synthase II: BCGT_0176; fatty acid synthase, bacteria type: BCGT_2363.
(10) 3-Oxooctanoyl-[acp] <=> (3R)-3-Hydroxyoctanoyl-[acyl-carrier protein]. (3R)-3-Hydroxyoctanoyl-[acyl-carrier protein] + NADP+ <=> 3-Oxooctanoyl-[acp] + NADPH + H+ (R04536, EC 1.1.1.100, 2.3.1.-). Catalysed by 3-oxoacyl-[acyl-carrier protein] reductase: BCGT_0007, BCGT_1184, BCGT_3425; fatty acid synthase, bacteria type: BCGT_2363.
(11) (3R)-3-Hydroxyoctanoyl-[acyl-carrier protein] <=> trans-Oct-2-enoyl-[acp]. (3R)-3-Hydroxyoctanoyl-[acyl-carrier protein] <=> trans-Oct-2-enoyl-[acp] + H2O (R04537, EC 2.3.1.-). Catalysed by fatty acid synthase, bacteria type: BCGT_2363.
(12) trans-Oct-2-enoyl-[acp] <=> Octanoyl-[acp]. Octanoyl-[acp] + NAD+ <=> trans-Oct-2-enoyl-[acp] + NADH + H+ (R04958, EC 2.3.1.-). Catalysed by fatty acid synthase, bacteria type: BCGT_2363.
(13) Octanoyl-[acp] + Malonyl-[acyl-carrier protein] => 3-Oxodecanoyl-[acp]. Octanoyl-[acp] + Malonyl-[acyl-carrier protein] <=> 3-Oxodecanoyl-[acp] + CO2 + Acyl-carrier protein (R04960, EC 2.3.1.179, 2.3.1.-). Catalysed by 3-oxoacyl-[acyl-carrier-protein] synthase II: BCGT_0176; fatty acid synthase, bacteria type: BCGT_2363.
(14) 3-Oxodecanoyl-[acp] <=> (3R)-3-Hydroxydecanoyl-[acyl-carrier protein]. (3R)-3-Hydroxydecanoyl-[acyl-carrier protein] + NADP+ <=> 3-Oxodecanoyl-[acp] + NADPH (R04534, EC 1.1.1.100, 2.3.1.-). Catalysed by 3-oxoacyl-[acyl-carrier protein] reductase: BCGT_0007, BCGT_1184, BCGT_3425; fatty acid synthase, bacteria type: BCGT_2363.
(15) (3R)-3-Hydroxydecanoyl-[acyl-carrier protein] <=> trans-Dec-2-enoyl-[acp]. (3R)-3-Hydroxydecanoyl-[acyl-carrier protein] <=> trans-Dec-2-enoyl-[acp] + H2O (R04535, EC 2.3.1.-). Catalysed by fatty acid synthase, bacteria type: BCGT_2363.
(16) trans-Dec-2-enoyl-[acp] <=> Decanoyl-[acp]. Decanoyl-[acp] + NAD+ <=> trans-Dec-2-enoyl-[acp] + NADH + H+ (R04961, EC 2.3.1.-). Catalysed by fatty acid synthase, bacteria type: BCGT_2363.
(17) Decanoyl-[acp] + Malonyl-[acyl-carrier protein] => 3-Oxododecanoyl-[acp]. Decanoyl-[acp] + Malonyl-[acyl-carrier protein] <=> 3-Oxododecanoyl-[acp] + CO2 + Acyl-carrier protein (R04963, EC 2.3.1.179, 2.3.1.-). Catalysed by 3-oxoacyl-[acyl-carrier-protein] synthase II: BCGT_0176; fatty acid synthase, bacteria type: BCGT_2363.
(18) 3-Oxododecanoyl-[acp] <=> (3R)-3-Hydroxydodecanoyl-[acyl-carrier protein]. (3R)-3-Hydroxydodecanoyl-[acyl-carrier protein] + NADP+ <=> 3-Oxododecanoyl-[acp] + NADPH + H+ (R04964, EC 1.1.1.100, 2.3.1.-). Catalysed by 3-oxoacyl-[acyl-carrier protein] reductase: BCGT_0007, BCGT_1184, BCGT_3425; fatty acid synthase, bacteria type: BCGT_2363.
(19) (3R)-3-Hydroxydodecanoyl-[acyl-carrier protein] <=> trans-Dodec-2-enoyl-[acp]. (3R)-3-Hydroxydodecanoyl-[acyl-carrier protein] <=> trans-Dodec-2-enoyl-[acp] + H2O (R04965, EC 2.3.1.-). Catalysed by fatty acid synthase, bacteria type: BCGT_2363.
(20) trans-Dodec-2-enoyl-[acp] <=> Dodecanoyl-[acyl-carrier protein]. Dodecanoyl-[acyl-carrier protein] + NAD+ <=> trans-Dodec-2-enoyl-[acp] + NADH + H+ (R04724, EC 2.3.1.-). Catalysed by fatty acid synthase, bacteria type: BCGT_2363.
(21) Dodecanoyl-[acyl-carrier protein] + Malonyl-[acyl-carrier protein] => 3-Oxotetradecanoyl-[acp]. Dodecanoyl-[acyl-carrier protein] + Malonyl-[acyl-carrier protein] <=> 3-Oxotetradecanoyl-[acp] + CO2 + Acyl-carrier protein (R04726, EC 2.3.1.179, 2.3.1.-). Catalysed by 3-oxoacyl-[acyl-carrier-protein] synthase II: BCGT_0176; fatty acid synthase, bacteria type: BCGT_2363.
(22) 3-Oxotetradecanoyl-[acp] <=> (3R)-3-Hydroxytetradecanoyl-[acyl-carrier protein]. (3R)-3-Hydroxytetradecanoyl-[acyl-carrier protein] + NADP+ <=> 3-Oxotetradecanoyl-[acp] + NADPH + H+ (R04566, EC 1.1.1.100, 2.3.1.-). Catalysed by 3-oxoacyl-[acyl-carrier protein] reductase: BCGT_0007, BCGT_1184, BCGT_3425; fatty acid synthase, bacteria type: BCGT_2363.
(23) (3R)-3-Hydroxytetradecanoyl-[acyl-carrier protein] <=> trans-Tetradec-2-enoyl-[acp]. (3R)-3-Hydroxytetradecanoyl-[acyl-carrier protein] <=> trans-Tetradec-2-enoyl-[acp] + H2O (R04568, EC 2.3.1.-). Catalysed by fatty acid synthase, bacteria type: BCGT_2363.
(24) trans-Tetradec-2-enoyl-[acp] <=> Tetradecanoyl-[acp]. Tetradecanoyl-[acp] + NAD+ <=> trans-Tetradec-2-enoyl-[acp] + NADH + H+ (R04966, EC 2.3.1.-). Catalysed by fatty acid synthase, bacteria type: BCGT_2363.
(25) Tetradecanoyl-[acp] + Malonyl-[acyl-carrier protein] => 3-Oxohexadecanoyl-[acp]. Tetradecanoyl-[acp] + Malonyl-[acyl-carrier protein] <=> 3-Oxohexadecanoyl-[acp] + CO2 + Acyl-carrier protein (R04968, EC 2.3.1.179, 2.3.1.-). Catalysed by 3-oxoacyl-[acyl-carrier-protein] synthase II: BCGT_0176; fatty acid synthase, bacteria type: BCGT_2363.
(26) 3-Oxohexadecanoyl-[acp] <=> (3R)-3-Hydroxypalmitoyl-[acyl-carrier protein]. (3R)-3-Hydroxypalmitoyl-[acyl-carrier protein] + NADP+ <=> 3-Oxohexadecanoyl-[acp] + NADPH + H+ (R04543, EC 1.1.1.100, 2.3.1.-). Catalysed by 3-oxoacyl-[acyl-carrier protein] reductase: BCGT_0007, BCGT_1184, BCGT_3425; fatty acid synthase, bacteria type: BCGT_2363.
(27) (3R)-3-Hydroxypalmitoyl-[acyl-carrier protein] <=> trans-Hexadec-2-enoyl-[acp]. (3R)-3-Hydroxypalmitoyl-[acyl-carrier protein] <=> trans-Hexadec-2-enoyl-[acp] + H2O (R04544, EC 2.3.1.-). Catalysed by fatty acid synthase, bacteria type: BCGT_2363.
(28) trans-Hexadec-2-enoyl-[acp] <=> Hexadecanoyl-[acp]. Hexadecanoyl-[acp] + NAD+ <=> trans-Hexadec-2-enoyl-[acp] + NADH + H+ (R04969, EC 2.3.1.-). Catalysed by fatty acid synthase, bacteria type: BCGT_2363.

[Fatty acid biosynthesis, initiation (module M00082, complete in this genome)]
(1) Acetyl-CoA <=> Malonyl-CoA. ATP + Acetyl-CoA + HCO3- <=> ADP + Orthophosphate + Malonyl-CoA (R00742, EC 6.4.1.2). Catalysed by acetyl-CoA/propionyl-CoA/long-chain acyl-CoA carboxylase, biotin carboxylase, biotin carboxyl carrier protein: BCGT_3149; acetyl-CoA/propionyl-CoA carboxylase carboxyl transferase subunit: BCGT_2070.
(2) Malonyl-CoA => Malonyl-[acyl-carrier protein]. Malonyl-CoA + Acyl-carrier protein <=> CoA + Malonyl-[acyl-carrier protein] (R01626, EC 2.3.1.39, 2.3.1.-). Catalysed by [acyl-carrier-protein] S-malonyltransferase: BCGT_0438, BCGT_2066; fatty acid synthase, bacteria type: BCGT_2363.
(3) From the substrate of step 1: Acetyl-CoA => Acetyl-[acyl-carrier protein]. Acetyl-CoA + Acyl-carrier protein <=> CoA + Acetyl-[acyl-carrier protein] (R01624, EC 2.3.1.-). Catalysed by fatty acid synthase, bacteria type: BCGT_2363.
(4) Acetyl-[acyl-carrier protein] + Malonyl-[acyl-carrier protein] => Acetoacetyl-[acp]. Reaction R04355 (BCGT_0176, BCGT_2363), as in step 1 of module M00083.

[Further reactions]
- Hexadecanoic acid => Palmitoyl-CoA. ATP + Hexadecanoic acid + CoA <=> AMP + Palmitoyl-CoA + Diphosphate (R01280, EC 6.2.1.3). Catalysed by long-chain-fatty-acid---CoA ligase: BCGT_2939.
- Acyl-[acyl-carrier protein] + Malonyl-[acyl-carrier protein] => 3-Oxoacyl-[acyl-carrier protein]. Acyl-[acyl-carrier protein] + Malonyl-[acyl-carrier protein] <=> 3-Oxoacyl-[acyl-carrier protein] + CO2 + Acyl-carrier protein (R02768, EC 2.3.1.179). Catalysed by 3-oxoacyl-[acyl-carrier-protein] synthase II: BCGT_0176.
- 3-Oxoacyl-[acyl-carrier protein] <=> (3R)-3-Hydroxyacyl-[acyl-carrier protein]. (3R)-3-Hydroxyacyl-[acyl-carrier protein] + NADP+ <=> 3-Oxoacyl-[acyl-carrier protein] + NADPH + H+ (R02767, EC 1.1.1.100). Catalysed by 3-oxoacyl-[acyl-carrier protein] reductase: BCGT_0007, BCGT_1184, BCGT_3425.
- Hexadecanoyl-[acp] + Malonyl-[acyl-carrier protein] => 3-Oxostearoyl-[acp]. Hexadecanoyl-[acp] + Malonyl-[acyl-carrier protein] <=> 3-Oxostearoyl-[acp] + Acyl-carrier protein + CO2 (R07762, EC 2.3.1.179, 2.3.1.-). Catalysed by 3-oxoacyl-[acyl-carrier-protein] synthase II: BCGT_0176; fatty acid synthase, bacteria type: BCGT_2363.
- 3-Oxostearoyl-[acp] <=> (3R)-3-Hydroxyoctadecanoyl-[acyl-carrier protein]. 3-Oxostearoyl-[acp] + NADPH + H+ <=> (3R)-3-Hydroxyoctadecanoyl-[acyl-carrier protein] + NADP+ (R07763, EC 1.1.1.100, 2.3.1.-). Catalysed by 3-oxoacyl-[acyl-carrier protein] reductase: BCGT_0007, BCGT_1184, BCGT_3425; fatty acid synthase, bacteria type: BCGT_2363.
- (3R)-3-Hydroxyoctadecanoyl-[acyl-carrier protein] <=> (2E)-Octadecenoyl-[acp]. (3R)-3-Hydroxyoctadecanoyl-[acyl-carrier protein] <=> (2E)-Octadecenoyl-[acp] + H2O (R07764, EC 2.3.1.-). Catalysed by fatty acid synthase, bacteria type: BCGT_2363.
- (2E)-Octadecenoyl-[acp] <=> Octadecanoyl-[acyl-carrier protein]. (2E)-Octadecenoyl-[acp] + NADH + H+ <=> Octadecanoyl-[acyl-carrier protein] + NAD+ (R07765, EC 2.3.1.-). Catalysed by fatty acid synthase, bacteria type: BCGT_2363.
- Octadecanoyl-[acyl-carrier protein] => Oleoyl-[acyl-carrier protein]. Octadecanoyl-[acyl-carrier protein] + 2 Reduced ferredoxin + Oxygen + 2 H+ <=> Oleoyl-[acyl-carrier protein] + 2 Oxidized ferredoxin + 2 H2O (R03370, EC 1.14.19.2). Catalysed by acyl-[acyl-carrier protein] desaturase: BCGT_0624; acyl-[acyl-carrier protein] desaturase: BCGT_0923.
- Hexadecanoyl-[acp] => Hexadecenoyl-[acyl-carrier protein]. Hexadecanoyl-[acp] + 2 Reduced ferredoxin + Oxygen + 2 H+ <=> Hexadecenoyl-[acyl-carrier protein] + 2 Oxidized ferredoxin + 2 H2O (R08161, EC 1.14.19.2). Catalysed by acyl-[acyl-carrier protein] desaturase: BCGT_0624; acyl-[acyl-carrier protein] desaturase: BCGT_0923.
- Hexadecanoyl-[acp] => Palmitoyl-CoA. Hexadecanoyl-[acp] + CoA <=> Palmitoyl-CoA + Acyl-carrier protein (R10700, EC 2.3.1.-). Catalysed by fatty acid synthase, bacteria type: BCGT_2363.
- Long-chain fatty acid => Long-chain acyl-CoA. ATP + Long-chain fatty acid + CoA <=> AMP + Diphosphate + Long-chain acyl-CoA (R00390, EC 6.2.1.3). Catalysed by long-chain-fatty-acid---CoA ligase: BCGT_2939.
- Malonyl-CoA + Acetyl-CoA => Long-chain acyl-CoA. Acetyl-CoA + n Malonyl-CoA + n NADPH + n NADH + 2n H+ <=> Long-chain acyl-CoA + n CoA + n CO2 + n NADP+ + n NAD+ + n H2O (R12328, EC 2.3.1.-). Catalysed by fatty acid synthase, bacteria type: BCGT_2363.

[Modules complete in this genome]
- beta-Oxidation, acyl-CoA synthesis (M00086)
- Fatty acid biosynthesis, initiation (M00082)
- Fatty acid biosynthesis, elongation (M00083)
